One subsystem of Path2Models BMID000000141547, a genome-scale metabolic model of Bacillus subtilis subsp. subtilis str. RO-NN-1: 1 reaction and 1 gene.
The model assigns no subsystems; reactions are grouped by the KEGG pathway of their KEGG reaction, so a group may be only a fragment of its pathway. Arrows are two-way because the pipeline did not curate directions.

1. Chloroacetic acid halidohydrolase, EC 3.8.1.10, 3.8.1.2, 3.8.1.3, 3.8.1.9
   H(+) + glycolate + Cl(-) <=> chloroacetate + H2O  (intracellular)
   Genes: I33_0826

Subsystem: Chlorocyclohexane and chlorobenzene degradation